Pathway: Degradation of aromatic compounds - Micromonas commoda
KEGG pathway mis01220
Organism: Micromonas commoda (Eukaryotes > Plants > Green algae > Mamiellophyceae)
Projected from a reference pathway through KEGG orthologs, so not all of it need apply to this organism.
Class: Pathway map

[Reactions]
6-Hydroxyhexanoic acid => Adipate semialdehyde. 6-Hydroxyhexanoic acid + NADP+ <=> Adipate semialdehyde + NADPH + H+ (R05231, EC 1.1.1.2). Catalysed by alcohol dehydrogenase (NADP+): MICPUN_80447, MICPUN_84021, MICPUN_86329.
1-Hydroxymethylnaphthalene => 1-Naphthaldehyde. 1-Hydroxymethylnaphthalene + NAD+ <=> 1-Naphthaldehyde + NADH + H+ (R06917, EC 1.1.1.1). Catalysed by S-(hydroxymethyl)glutathione dehydrogenase / alcohol dehydrogenase: MICPUN_56654.
(2-Naphthyl)methanol => 2-Naphthaldehyde. (2-Naphthyl)methanol + NAD+ <=> 2-Naphthaldehyde + NADH + H+ (R06927, EC 1.1.1.1). Catalysed by S-(hydroxymethyl)glutathione dehydrogenase / alcohol dehydrogenase: MICPUN_56654.
